target_model_Cluster23_nrps_ladderane (kaist-sbml/gem): Phenylalanine metabolism
Organism: an organism or community that the file does not name
4 reactions and 10 genes.

- CoA + 3-Oxoadipyl-CoA <=> Acetyl-CoA + Succinyl-CoA in the cytoplasm. succinyl-CoA:acetyl-CoA C-acyltransferase;, encoded by SVEN_RS09860.
- 2-phenylacetamide + H2O <=> Phenylacetic acid + Ammonium in the cytoplasm. 2-phenylacetamide amidohydrolase, encoded by SVEN_RS28565.
- 5-Carboxy-2-pentenoyl-CoA + H2O <=> (3S)-3-Hydroxyadipyl-CoA in the cytoplasm. (3S)-3-hydroxyacyl-CoA hydro-lyase, encoded by SVEN_RS28785 or SVEN_RS02310 or SVEN_RS27670 or SVEN_RS15340 or SVEN_RS08145 or SVEN_RS01330 or SVEN_RS00115.
- H+ + L-Phenylalanine <=> CO2 + phenylethylamine in the cytoplasm. L-phenylalanine carboxy-lyase (phenylethylamine-forming), encoded by SVEN_RS03080.